Path2Models BMID000000140705: Glycolysis / Gluconeogenesis
Organism: Meiothermus ruber (strain ATCC 35948 / DSM 1279 / VKM B-1258 / 21)
38 reactions and 70 genes.
The model assigns no subsystems; reactions are grouped by the KEGG pathway of their KEGG reaction, so a group may be only a fragment of its pathway. Arrows are two-way because the pipeline did not curate directions.

1. D-fructose-1,6-bisphosphate D-glyceraldehyde-3-phosphate-lyase (glycerone-phosphate-forming) (MNXR2184_i), EC 4.1.2.13
   D-fructofuranose 1,6-bisphosphate(4-) <-> D-glyceraldehyde 3-phosphate + glycerone phosphate  (intracellular)
   Genes: Mrub_1277 or Mrub_2873 or MetaCyc_GI6U_2924_MONOMER

2. D-glyceraldehyde-3-phosphate:NAD+ oxidoreductase (phosphorylating) (MNXR2549_i), EC 1.2.1.12, 1.2.1.13, 1.2.1.59
   H(+) + NADH(2-) + 3-phosphonato-D-glyceroyl phosphate(4-) <-> D-glyceraldehyde 3-phosphate + NAD(+) + phosphate  (intracellular)
   Genes: Mrub_0945 or MetaCyc_GI6U_967_MONOMER

3. D-glyceraldehyde-3-phosphate aldose-ketose-isomerase (MNXR5115_i), EC 5.3.1.1
   glycerone phosphate <-> D-glyceraldehyde 3-phosphate  (intracellular)
   Genes: Mrub_1520 or MetaCyc_GI6U_1556_MONOMER

4. D-glyceraldehyde-3-phosphate:NADP+ oxidoreductase (phosphorylating) (MNXR2550_i), EC 1.2.1.13, 1.2.1.59
   H(+) + 3-phosphonato-D-glyceroyl phosphate(4-) + NADPH <-> NADP(+) + D-glyceraldehyde 3-phosphate + phosphate  (intracellular)
   Genes: Mrub_0945 or MetaCyc_GI6U_967_MONOMER

5. D-glyceraldehyde-3-phosphate:ferredoxin oxidoreductase (MNXR8399_i), EC 1.2.7.5, 1.2.7.6
   2 H(+) + 3-phospho-D-glycerate + 2 reduced ferredoxin <-> 2 oxidized ferredoxin + H2O + D-glyceraldehyde 3-phosphate  (intracellular)

6. pyruvate:ferredoxin 2-oxidoreductase (CoA-acetylating) (MNXR56605_i), EC 1.2.7.-, 1.2.7.1
   H(+) + CO(2) + reduced ferredoxin + acetyl-CoA(4-) <-> CoA + oxidized ferredoxin + pyruvate  (intracellular)
   Genes: Mrub_0476 or Mrub_0477 or Mrub_1516 or Mrub_1517 or Mrub_1532 or Mrub_2322 or Mrub_2323

7. pyruvate:thiamin diphosphate acetaldehydetransferase (decarboxylating) (MNXR59103_i), EC 1.2.4.1, 2.2.1.6, 4.1.1.1
   H(+) + H(+) + pyruvate + Thiamine diphosphate <-> CO(2) + 2-Hydroxyethyl-ThPP  (intracellular)
   Genes: Mrub_0476 or Mrub_1516 or Mrub_1517 or Mrub_1908 or Mrub_1909 or Mrub_0477 or Mrub_1532 or Mrub_2322 or Mrub_2323 or MetaCyc_GI6U_485_MONOMER or MetaCyc_GI6U_1552_MONOMER or MetaCyc_GI6U_2365_MONOMER

8. R03270 (MNXR59470_i), EC 1.2.4.1
   H(+) + [Dihydrolipoyllysine-residue acetyltransferase] S-acetyldihydrolipoyllysine + Thiamine diphosphate <-> 2-Hydroxyethyl-ThPP + Enzyme N6-(lipoyl)lysine  (intracellular)
   Genes: Mrub_0476 or Mrub_1516 or Mrub_1517 or Mrub_0477 or Mrub_1532 or Mrub_2322 or Mrub_2323

9. enzyme N6-(dihydrolipoyl)lysine:NAD+ oxidoreductase (MNXR60456_i), EC 1.8.1.4
   H(+) + NADH(2-) + Enzyme N6-(lipoyl)lysine <-> dihydrolipoylprotein + NAD(+)  (intracellular)
   Genes: Mrub_1532 or Mrub_2323 or Mrub_1128 or Mrub_1129 or Mrub_1533 or Mrub_1534 or Mrub_2320 or Mrub_2321 or Mrub_0476 or Mrub_0477 or Mrub_1516 or Mrub_1517 or Mrub_2322

10. acetyl-CoA:enzyme N6-(dihydrolipoyl)lysine S-acetyltransferase (MNXR15075_i), EC 2.3.1.12
   dihydrolipoylprotein + acetyl-CoA(4-) <-> CoA + [Dihydrolipoyllysine-residue acetyltransferase] S-acetyldihydrolipoyllysine  (intracellular)
   Genes: Mrub_0477 or Mrub_2322 or Mrub_0476 or Mrub_1516 or Mrub_1517 or Mrub_1532 or Mrub_2323

11. Acetaldehyde:NAD+ oxidoreductase (MNXR657_i), EC 1.17.1.4, 1.2.1.18, 1.2.1.19, 1.2.1.21, 1.2.1.22, 1.2.1.24, 1.2.1.28, 1.2.1.3, 1.2.1.31, 1.2.1.32, 1.2.1.36, 1.2.1.39, 1.2.1.41, 1.2.1.46, 1.2.1.47, 1.2.1.48, 1.2.1.5, 1.2.1.69, 1.2.1.8, 1.5.1.12
   H2O + acetaldehyde + NAD(+) <-> 2 H(+) + NADH(2-) + acetate  (intracellular)
   Genes: Mrub_1373 or Mrub_2233 or MetaCyc_GI6U_787_MONOMER or MetaCyc_GI6U_1135_MONOMER or MetaCyc_GI6U_1405_MONOMER

12. Acetate:CoA ligase (AMP-forming) (MNXR453_i), EC 6.2.1.1
   diphosphate(3-) + AMP + acetyl-CoA(4-) <-> CoA + acetate + ATP  (intracellular)
   Genes: Mrub_1300 or Mrub_1301 or Mrub_1302 or Mrub_2222 or MetaCyc_GI6U_1329_MONOMER or MetaCyc_GI6U_1331_MONOMER

13. Acetaldehyde:NADP+ oxidoreductase (MNXR658_i), EC 1.2.1.3, 1.2.1.4, 1.2.1.5
   H2O + NADP(+) + acetaldehyde <-> 2 H(+) + acetate + NADPH  (intracellular)
   Genes: Mrub_1373 or Mrub_2233

14. Acetate:CoA ligase (ADP-forming) (MNXR9724_i), EC 6.2.1.13
   CoA + acetate + ATP <-> acetyl-CoA(4-) + ADP + phosphate  (intracellular)
   Genes: Mrub_1300 or Mrub_1301 or Mrub_1302 or Mrub_2222

15. (S)-Lactate:NAD+ oxidoreductase (MNXR3215_i), EC 1.1.1.27
   H(+) + NADH(2-) + pyruvate <-> (S)-lactate + NAD(+)  (intracellular)
   Genes: MetaCyc_GI6U_2505_MONOMER

16. ethanol:NAD+ oxidoreductase (MNXR648_i), EC 1.1.1.1, 1.1.1.6, 1.1.1.71, 1.1.1.78
   H(+) + NADH(2-) + acetaldehyde <-> ethanol + NAD(+)  (intracellular)

17. GTP:oxaloacetate carboxy-lyase (adding GTP;phosphoenolpyruvate-forming) (MNXR55831_i), EC 4.1.1.32
   H(+) + oxaloacetate + GTP <-> CO(2) + GDP(2-) + phosphoenolpyruvate  (intracellular)
   Genes: Mrub_2799 or Mrub_0994 or MetaCyc_GI6U_2847_MONOMER

18. ITP:oxaloacetate carboxy-lyase (adding ITP; phosphoenolpyruvate-forming) (MNXR57656_i), EC 4.1.1.32, 4.1.1.49
   H(+) + CO(2) + phosphoenolpyruvate + IDP <-> ITP(3-) + oxaloacetate  (intracellular)
   Genes: Mrub_2799 or Mrub_0994

19. ATP:oxaloacetate carboxy-lyase (transphosphorylating;phosphoenolpyruvate-forming) (MNXR4383_i), EC 4.1.1.49
   CO(2) + ADP + phosphoenolpyruvate <-> ATP + oxaloacetate  (intracellular)
   Genes: Mrub_0994 or Mrub_2799

20. ATP:pyruvate 2-O-phosphotransferase (MNXR4545_i), EC 2.7.1.40
   pyruvate + ATP <-> H(+) + ADP + phosphoenolpyruvate  (intracellular)
   Genes: Mrub_0004 or Mrub_2986 or Mrub_2577 or MetaCyc_GI6U_1938_MONOMER or MetaCyc_GI6U_4_MONOMER

21. 2-phospho-D-glycerate hydro-lyase (phosphoenolpyruvate-forming) (MNXR1898_i), EC 4.2.1.11
   H2O + phosphoenolpyruvate <-> 2-phospho-D-glycerate  (intracellular)
   Genes: Mrub_0003 or MetaCyc_GI6U_3_MONOMER

22. 2-Phospho-D-glycerate 2,3-phosphomutase (MNXR4195_i), EC 5.4.2.1, 5.4.2.4
   3-phospho-D-glycerate <-> 2-phospho-D-glycerate  (intracellular)
   Genes: Mrub_0074 or Mrub_0234 or Mrub_0466 or Mrub_2906 or MetaCyc_GI6U_74_MONOMER or MetaCyc_GI6U_236_MONOMER or MetaCyc_GI6U_2957_MONOMER or MetaCyc_GI6U_475_MONOMER

23. ATP:D-fructose-6-phosphate 1-phosphotransferase (MNXR39694_i), EC 2.7.1.11
   H(+) + D-fructofuranose 1,6-bisphosphate(4-) + ADP <-> ATP + beta-D-fructofuranose 6-phosphate(2-)  (intracellular)
   Genes: Mrub_0615 or Mrub_1639 or MetaCyc_GI6U_1304_MONOMER or MetaCyc_GI6U_627_MONOMER

24. D-Fructose-1,6-bisphosphate 1-phosphohydrolase (MNXR39683_i), EC 3.1.3.11
   H2O + D-fructofuranose 1,6-bisphosphate(4-) <-> beta-D-fructofuranose 6-phosphate(2-) + phosphate  (intracellular)
   Genes: Mrub_1639 or Mrub_0615 or MetaCyc_GI6U_1679_MONOMER

25. alpha-D-Glucose 6-phosphate ketol-isomerase (MNXR35757_i), EC 5.3.1.9
   beta-D-fructofuranose 6-phosphate(2-) <-> alpha-D-glucose 6-phosphate(2-)  (intracellular)
   Genes: Mrub_2801

26. alpha-D-Glucose 1-phosphate 1,6-phosphomutase (MNXR34277_i), EC 5.4.2.10, 5.4.2.2, 5.4.2.5, 5.4.2.6, 5.4.2.8
   alpha-D-glucose 6-phosphate(2-) <-> alpha-D-glucose 1-phosphate(2-)  (intracellular)
   Genes: Mrub_2052 or MetaCyc_GI6U_1942_MONOMER or MetaCyc_GI6U_2096_MONOMER

27. alpha-D-Glucose 6-phosphate ketol-isomerase (MNXR6501_i), EC 5.1.3.15, 5.3.1.9
   alpha-D-glucose 6-phosphate(2-) <-> beta-D-glucose 6-phosphate(2-)  (intracellular)
   Genes: Mrub_2801

28. D-glucose-6-phosphate aldose-ketose-isomerase (MNXR31472_i), EC 5.3.1.9
   beta-D-fructofuranose 6-phosphate(2-) <-> beta-D-glucose 6-phosphate(2-)  (intracellular)
   Genes: Mrub_2801 or MetaCyc_GI6U_2849_MONOMER

29. ATP:beta-D-glucose 6-phosphotransferase (MNXR5673_i), EC 2.7.1.1, 2.7.1.2
   H(+) + beta-D-glucose 6-phosphate(2-) + ADP <-> beta-D-glucose + ATP  (intracellular)
   Genes: Mrub_0493 or MetaCyc_GI6U_504_MONOMER

30. Polyphosphate:D-glucose 6-phosphotransferase (MNXR14975_i), EC 2.7.1.63
   beta-D-glucose + an oligophosphate <-> an oligophosphate + beta-D-glucose 6-phosphate(2-)  (intracellular)
   Genes: Mrub_0493

31. Polyphosphate:D-glucose 6-phosphotransferase (MNXR14977_i), EC 2.7.1.63
   an oligophosphate + alpha-D-glucose <-> an oligophosphate + alpha-D-glucose 6-phosphate(2-)  (intracellular)
   Genes: Mrub_0493

32. ATP:alpha-D-glucose 6-phosphotransferase (MNXR14890_i), EC 2.7.1.1, 2.7.1.2
   H(+) + alpha-D-glucose 6-phosphate(2-) + ADP <-> ATP + alpha-D-glucose  (intracellular)
   Genes: Mrub_0493

33. alpha-D-Glucose 6-phosphate phosphohydrolase (MNXR14892_i), EC 3.1.3.9
   H2O + alpha-D-glucose 6-phosphate(2-) <-> phosphate + alpha-D-glucose  (intracellular)
   Genes: Mrub_0493

34. ADP:D-glucose 6-phosphotransferase (MNXR18584_i), EC 2.7.1.147
   H(+) + AMP + alpha-D-glucose 6-phosphate(2-) <-> ADP + alpha-D-glucose  (intracellular)
   Genes: Mrub_0493

35. D-glucose 1-epimerase (MNXR6549_i), EC 5.1.3.3
   beta-D-glucose <-> alpha-D-glucose  (intracellular)
   Genes: MetaCyc_GI6U_1625_MONOMER

36. ADP:D-glucose 6-phosphotransferase (MNXR18585_i), EC 2.7.1.147
   H(+) + AMP + beta-D-glucose 6-phosphate(2-) <-> beta-D-glucose + ADP  (intracellular)
   Genes: Mrub_0493

37. ADP:D-fructose-6-phosphate 1-phosphotransferase (MNXR39702_i), EC 2.7.1.146
   H(+) + AMP + D-fructofuranose 1,6-bisphosphate(4-) <-> ADP + beta-D-fructofuranose 6-phosphate(2-)  (intracellular)
   Genes: Mrub_0615 or Mrub_1639

38. ATP:3-phospho-D-glycerate 1-phosphotransferase (MNXR4189_i), EC 2.7.2.3
   3-phosphonato-D-glyceroyl phosphate(4-) + ADP <-> 3-phospho-D-glycerate + ATP  (intracellular)
   Genes: Mrub_0944 or MetaCyc_GI6U_966_MONOMER

Genes: Mrub_1277, Mrub_2873, MetaCyc_GI6U_2924_MONOMER, Mrub_1373, Mrub_2233, MetaCyc_GI6U_787_MONOMER, MetaCyc_GI6U_1135_MONOMER, MetaCyc_GI6U_1405_MONOMER, Mrub_0476, Mrub_1516, Mrub_1517, Mrub_1908, Mrub_1909, Mrub_0477, Mrub_1532, Mrub_2322, Mrub_2323, MetaCyc_GI6U_485_MONOMER, MetaCyc_GI6U_1552_MONOMER, MetaCyc_GI6U_2365_MONOMER, Mrub_0004, Mrub_2986, Mrub_2577, MetaCyc_GI6U_1938_MONOMER, MetaCyc_GI6U_4_MONOMER, Mrub_0003, MetaCyc_GI6U_3_MONOMER, Mrub_0074, Mrub_0234, Mrub_0466, Mrub_2906, MetaCyc_GI6U_74_MONOMER, MetaCyc_GI6U_236_MONOMER, MetaCyc_GI6U_2957_MONOMER, MetaCyc_GI6U_475_MONOMER, Mrub_0945, MetaCyc_GI6U_967_MONOMER, Mrub_1520, MetaCyc_GI6U_1556_MONOMER, Mrub_0615, Mrub_1639, MetaCyc_GI6U_1304_MONOMER, MetaCyc_GI6U_627_MONOMER, MetaCyc_GI6U_1679_MONOMER, Mrub_2801, Mrub_2052, MetaCyc_GI6U_1942_MONOMER, MetaCyc_GI6U_2096_MONOMER, MetaCyc_GI6U_2849_MONOMER, Mrub_0493, MetaCyc_GI6U_504_MONOMER, Mrub_1128, Mrub_1129, Mrub_1533, Mrub_1534, Mrub_2320, Mrub_2321, Mrub_0944, MetaCyc_GI6U_966_MONOMER, Mrub_2799, Mrub_0994, MetaCyc_GI6U_2847_MONOMER, Mrub_1300, Mrub_1301, Mrub_1302, Mrub_2222, MetaCyc_GI6U_1329_MONOMER, MetaCyc_GI6U_1331_MONOMER, MetaCyc_GI6U_1625_MONOMER, MetaCyc_GI6U_2505_MONOMER